Thermotoga_maritima_MSB8_SEED_model (yw595/SEED): genome-scale metabolic model of Thermotoga maritima MSB8
File Seed243274.1.xml in the GitHub repository yw595/SEED.

The model has 915 reactions, 954 metabolites and 516 genes. Metabolites by compartment: cytosol 821, extracellular 133.

Subsystems (reactions, genes):
- Reactions with no subsystem: 457, 170
- Exchange and demand reactions: 67, 0
- Fatty Acid Biosynthesis FASII: 25, 8
- pyrimidine conversions: 23, 13
- Folate Biosynthesis: 22, 9
- Purine conversions: 21, 12
- Methionine Biosynthesis: 19, 14
- Branched-Chain Amino Acid Biosynthesis: 14, 11
- NAD and NADP cofactor biosynthesis global: 11, 10
- De Novo Purine Biosynthesis: 11, 13
- TCA Cycle: 10, 13
- Coenzyme A Biosynthesis: 10, 8
- Histidine Biosynthesis: 9, 9
- Arginine Biosynthesis: 9, 8
- Tryptophan synthesis: 9, 7
- Mevalonate Branch of Isoprenoid Biosynthesis: 9, 7
- Riboflavin, FMN and FAD metabolism: 8, 5
- Common Pathway For Synthesis of Aromatic Compounds (DAHP synthase to chorismate): 7, 7
- Glycerol and Glycerol-3-phosphate Uptake and Utilization: 7, 6
- Formaldehyde assimilation: Ribulose monophosphate pathway: 7, 6
- Deoxyribose and Deoxynucleoside Catabolism: 6, 5
- Lysine Biosynthesis DAP Pathway: 6, 6
- Pentose phosphate pathway: 5, 6
- Glycolysis and Gluconeogenesis: 5, 6
- Polyamine Metabolism: 5, 4
- D-Galacturonate Utilization: 5, 4
- Proline Synthesis: 5, 4
- Thiamin biosynthesis: 5, 3
- Glutamine, Glutamate, Aspartate and Asparagine Biosynthesis: 5, 7
- Sialic Acid Metabolism: 4, 4
- Sucrose Metabolism: 4, 4
- Threonine and Homoserine Biosynthesis: 4, 4
- Pyruvate metabolism I: anaplerotic reactions, PEP: 4, 4
- MLST: 4, 3
- Fermentations: Mixed acid: 3, 2
- Beta-Glucoside Metabolism: 3, 2
- Chitin and N-acetylglucosamine utilization: 3, 3
- Sucrose utilization: 3, 2
- L-rhamnose utilization: 3, 3
- Lactose and Galactose Uptake and Utilization: 3, 6
- Isoprenoid Biosynthesis: 3, 2
- Glycine cleavage system: 3, 5
- Macromolecule biosynthesis: 3, 99
- Inositol catabolism: 2, 1
- Coenzyme B12 biosynthesis: 2, 1
- Threonine degradation: 2, 2
- Acetyl-CoA fermentation to Butyrate: 2, 3
- D-ribose utilization: 2, 2
- Carotenoids: 2, 1
- Pyridoxin (Vitamin B6) Biosynthesis: 2, 3
- Glycolate, glyoxylate interconversions: 2, 1
- Mannose Metabolism: 2, 2
- Di-Inositol-Phosphate biosynthesis: 2, 2
- Menaquinone and Phylloquinone Biosynthesis: 2, 3
- Ribitol, Xylitol, Arabitol, Mannitol and Sorbitol utilization: 1, 1
- Cobalamin synthesis: 1, 1
- CMP-N-acetylneuraminate Biosynthesis: 1, 2
- Teichoic and lipoteichoic acids biosynthesis: 1, 1
- Alanine biosynthesis: 1, 1
- Isoleucine degradation: 1, 1
- Methicillin resistance in Staphylococci: 1, 1
- Xylose utilization: 1, 1
- Butanol Biosynthesis: 1, 1
- Lysine degradation: 1, 1
- D-Tagatose and Galactitol Utilization: 1, 2
- Fructose utilization: 1, 1
- Serine Biosynthesis: 1, 1
- Histidine Degradation: 1, 1
- Threonine anaerobic catabolism gene cluster: 1, 1
- N-linked Glycosylation in Bacteria: 1, 1
- One-carbon metabolism by tetrahydropterines: 1, 1
- Maltose and Maltodextrin Utilization: 1, 5
- Fructooligosaccharides(FOS) and Raffinose Utilization: 1, 1
- Leucine Degradation and HMG-CoA Metabolism: 1, 1
- Phenylalanine synthesis: 1, 1
- D-galactarate, D-glucarate and D-glycerate catabolism: 1, 1
- D-gluconate and ketogluconates metabolism: 1, 1
- Pyruvate metabolism II: acetyl-CoA, acetogenesis from pyruvate: 1, 1
- Fermentations: Lactate: 1, 1
- Glycerolipid and Glycerophospholipid Metabolism in Bacteria: 1, 1
- Ubiquinone Biosynthesis: 1, 2
- L-ascorbate utilization (and related gene clusters): 1, 1
- Propionyl-CoA to Succinyl-CoA Module: 1, 1
- Hexitol degradation: 1, 1
- Calvin-Benson cycle: 1, 1
- Propanediol utilization: 1, 1
- Catechol branch of beta-ketoadipate pathway: 1, 1
- Pyruvate:ferredoxin oxidoreductase: 1, 4
- Lipid A-Ara4N pathway ( Polymyxin resistance ): 1, 1
- tRNA processing: 1, 5
- L-Arabinose utilization: 1, 1
- Glu-tRNA(Gln) transamidation: 1, 2
- Glyoxylate bypass: 1, 1
- Entner-Doudoroff Pathway: 1, 1
- Methionine Salvage: 1, 1
- Chorismate Synthesis: 1, 2
- Methylglyoxal Metabolism: 1, 1
- Biotin biosynthesis: 1, 1

Biomass reaction Biomass: 34.7965 H2O + 40.1701 ATP + 0.00555081 NAD + 0.00555081 NADP + 0.00555081 CoA + 0.00555081 FAD + 0.00555081 Pyridoxal phosphate + 0.00555081 S-Adenosyl-L-methionine + 0.256013 L-Glutamate + 0.00555081 Mn2+ + 0.595803 Glycine + 0.00555081 Zn2+ + 0.500058 L-Alanine + 0.209101 GTP + 0.333546 L-Lysine + 0.234679 L-Aspartate + 0.00555081 Sulfate + 0.288275 L-Arginine + 0.129877 CTP + 0.256013 L-Glutamine + 0.209702 L-Serine + 0.00555081 TPP + 0.00555081 Cu2+ + 0.149341 L-Methionine + 0.140267 UTP + 0.00555081 Ca2+ + 0.0551573 L-Tryptophan + 0.180562 L-Phenylalanine + 0.134251 L-Tyrosine + 0.0889802 L-Cysteine + 0.00555081 Tetrahydrofolate + 0.00555081 Cl- + 0.438657 L-Leucine + 0.0126288 dATP + 0.00555081 Putrescine + 0.0926226 L-Histidine + 0.215426 L-Proline + 0.234679 L-Asparagine + 0.00555081 Co2+ + 0.411598 L-Valine + 0.246647 L-Threonine + 0.00555081 10-Formyltetrahydrofolate + 0.00555081 K+ + 0.00555081 Riboflavin + 0.0108656 dGTP + 0.00555081 Mg_Mg + 0.00555081 Spermidine + 0.282551 L-Isoleucine + 0.00555081 5-Methyltetrahydrofolate + 0.0108656 dCTP + 0.0126288 TTP + 0.0290879 Bactoprenyl diphosphate + 0.00555081 Fe2+ + 0.00555081 fe3 + 0.00555081 ACP + 0.0290879 core oligosaccharide lipid A + 0.0290879 Peptidoglycan polymer (n subunits) + Protein biosynthesis + DNA replication + RNA transcription => 40 ADP + 39.9944 Phosphate + 0.602394 PPi + 40 H+ + Biomass + 0.00555081 apo-ACP + 0.0290879 Peptidoglycan polymer (n-1 subunits)